One subsystem of AGORA2 Escherichia coli KTE53, a genome-scale metabolic model of Escherichia coli KTE53, version 2.01: 29 reactions and 63 genes.

reaction | equation | compartment | EC | gene rule | PMID
alpha-D-mannosyl-3-phosphoglycerate phosphohydrolase | 2-(alpha-D-Mannosyl)-3-phosphoglycerate + H2O <-> H+ + 2(alpha-D-Mannosyl)-D-glycerate + phosphate | cytosol | - | WP_001313671.1 | -
D-Fructose 2-phosphate phosphatase | beta-D-Fructose 2-phosphate + H2O <-> D-Fructose + H+ + phosphate | cytosol | - | WP_001555570.1 | -
Hexokinase (D-Fructose:ATP) | ATP + D-Fructose -> ADP + D-Fructose 6-phosphate + H+ | cytosol | 2.7.1.1, 2.7.1.4 | - | -
ADP:D-fructose-6-phosphate 1-phosphotransferase | ADP + D-Fructose 6-phosphate <-> AMP + D-Fructose 1,6-bisphosphate + H+ | cytosol | - | WP_001361088.1 or A1SE_RS00020 or WP_000350265.1 or A1SE_RS04750 or WP_000196712.1 | -
mannitol-1-phosphate 5-dehydrogenase | D-Mannitol 1-phosphate + NAD+ <-> D-Fructose 6-phosphate + H+ + NADH | cytosol | 1.1.1.17 | (A1SE_RS00995 or WP_071525855.1 or A1SE_RS27975 or A1SE_RS27980 or WP_000645420.1 or WP_071526295.1) or (A1SE_RS27975 or WP_071525855.1 or A1SE_RS00995 or WP_000645420.1 or A1SE_RS27980 or WP_071526295.1) | -
Mannose-6-Phosphate Isomerase | D-Mannose 6-phosphate <-> D-Fructose 6-phosphate | cytosol | 5.3.1.8 | A1SE_RS11930 or A1SE_RS09465 or WP_001170643.1 or A1SE_RS09390 | -
sorbitol-6-phosphate dehydrogenase | NAD+ + D-Sorbitol 6-phosphate <-> D-Fructose 6-phosphate + H+ + NADH | cytosol | 1.1.1.140 | (A1SE_RS23855 or A1SE_RS06325 or WP_001195409.1) or (WP_001195409.1 or A1SE_RS23855 or A1SE_RS06325) | -
Ketohexokinase | ATP + D-Fructose -> ADP + D-Fructose 1-phosphate + H+ | cytosol | 2.7.1.3 | A1SE_RS19630 | -
D-Fructose 1-Phosphate D-Glyceraldehyde-3-Phosphate-Lyase | D-Fructose 1-phosphate <-> Dihydroxyacetone phosphate + D-Glyceraldehyde | cytosol | 4.1.2.13 | A1SE_RS05235 or WP_000440772.1 | -
L-fuculose 1-phosphate aldolase | L-Fuculose 1-phosphate <-> Dihydroxyacetone phosphate + (S)-lactaldehyde | cytosol | 4.1.2.17 | A1SE_RS05865 or A1SE_RS03365 | -
Rhamnulose-1-phosphate aldolase | L-Rhamnulose 1-phosphate <-> Dihydroxyacetone phosphate + (S)-lactaldehyde | cytosol | 4.1.2.19 | WP_001179742.1 or A1SE_RS20030 | -
Triokinase | ATP + D-Glyceraldehyde -> ADP + Glyceraldehyde 3-phosphate + H+ | cytosol | 2.7.1.28 | A1SE_RS18115 or WP_001304820.1 | -
xylose isomerase | D-glucose <-> D-Fructose | cytosol | 5.3.1.5 | (A1SE_RS01140 or WP_001149592.1) or (A1SE_RS23830 or WP_000789981.1) | -
ATP:erythritol 4-phosphotransferase | ATP + Erythritol <-> ADP + D-Erythritol 4-phosphate | cytosol | - | WP_000136799.1 or A1SE_RS19915 | -
Fructose-2, 6-Bisphosphate 2-Phosphatase | beta-D-fructofuranose 2,6-bisphosphate(4-) + H2O -> D-Fructose 6-phosphate + phosphate | cytosol | 3.1.3.46 | A1SE_RS19835 or A1SE_RS19820 or A1SE_RS18255 or A1SE_RS19830 | -
L-fucose isomerase | L-fucose <-> L-fuculose | cytosol | 5.3.1.25 | WP_000724179.1 or A1SE_RS05855 | -
L-fuculokinase | ATP + L-fuculose -> ADP + L-Fuculose 1-phosphate + H+ | cytosol | 2.7.1.51 | (A1SE_RS05850 or WP_000808349.1) or WP_001171670.1 | -
Fucokinase | ATP + L-fucose -> ADP + L-Fucose 1-phosphate + H+ | cytosol | 2.7.1.52 | A1SE_RS08825 or WP_000091263.1 | -
Hexokinase (D-Mannose:ATP) | ATP + D-Mannose -> ADP + H+ + D-Mannose 6-phosphate | cytosol | 2.7.1.1, 2.7.1.7 | - | -
Phosphomannomutase | D-Mannose 1-phosphate <-> D-Mannose 6-phosphate | cytosol | 5.4.2.8 | A1SE_RS09395 or A1SE_RS09470 | -
Mannose-1-Phosphate Guanylyltransferase (GDP) | GDP + H+ + D-Mannose 1-phosphate -> GDP-alpha-D-mannose(2-) + phosphate | cytosol | 2.7.7.22 | (A1SE_RS09390 or A1SE_RS09465) or (A1SE_RS09465 or A1SE_RS09390) | -
GDP-D-Mannose Dehydratase | GDP-alpha-D-mannose(2-) -> GDP-4-dehydro-6-deoxy-alpha-D-mannose(2-) + H2O | cytosol | 4.2.1.47 | A1SE_RS09370 or WP_000048190.1 | -
GDP-L-Fucose Synthase | GDP-4-dehydro-6-deoxy-alpha-D-mannose(2-) + H+ + NADPH -> GDP-L-fucose(2-) + NADP+ | cytosol | 1.1.1.271 | A1SE_RS09375 | -
Alpha-galactosidase (EC 3.2.1.22) | H2O + mannotriose (beta-1,4) <-> D-Galactose + Melibiose | cytosol | 3.2.1.22 | A1SE_RS23250 | -
mannitol 1 phosphatase | H2O + D-Mannitol 1-phosphate -> D-Mannitol + phosphate | cytosol | - | A1SE_RS14980 | -
L-rhamnose isomerase | L-Rhamnose <-> L-Rhamnulose | cytosol | 5.3.1.14 | (WP_001305053.1 or A1SE_RS20025) or (A1SE_RS20025 or WP_001305053.1) | -
rhamnulokinase | ATP + L-Rhamnulose -> ADP + H+ + L-Rhamnulose 1-phosphate | cytosol | 2.7.1.5 | WP_001555300.1 or A1SE_RS20020 | -
salicylaldehyde:NAD+ oxidoreductase | H2O + NAD+ + Salicylaldehyde <-> 2 H+ + NADH + Salicylic acid, o-Hydroxybenzoic acid | cytosol | - | WP_000799949.1 or A1SE_RS01825 or WP_001289179.1 | -
L-sorbose 1-phosphate reductase | NADPH + L-Sorbose 1-phosphate <-> NADP+ + D-Sorbitol 6-phosphate | cytosol | 1.1.1.- | A1SE_RS23880 or WP_000853191.1 or WP_000858554.1 | -

Genes: WP_001361088.1, A1SE_RS00020, WP_000350265.1, A1SE_RS04750, WP_000196712.1, WP_001313671.1, WP_001555570.1, WP_000136799.1, A1SE_RS19915, A1SE_RS05235, WP_000440772.1, A1SE_RS19835, A1SE_RS19820, A1SE_RS18255, A1SE_RS19830, WP_000724179.1, A1SE_RS05855, A1SE_RS05850, WP_000808349.1, WP_001171670.1, A1SE_RS05865, A1SE_RS03365, A1SE_RS08825, WP_000091263.1, A1SE_RS09375, A1SE_RS09370, WP_000048190.1, A1SE_RS19630, A1SE_RS00995, WP_071525855.1, A1SE_RS27975, A1SE_RS27980, WP_000645420.1, WP_071526295.1, A1SE_RS09390, A1SE_RS09465, A1SE_RS11930, WP_001170643.1, A1SE_RS23250, A1SE_RS14980, A1SE_RS09395, A1SE_RS09470, WP_001305053.1, A1SE_RS20025, WP_001555300.1, A1SE_RS20020, WP_001179742.1, A1SE_RS20030, A1SE_RS23855, A1SE_RS06325, WP_001195409.1, WP_000799949.1, A1SE_RS01825, WP_001289179.1, A1SE_RS23880, WP_000853191.1, WP_000858554.1, A1SE_RS18115, WP_001304820.1, A1SE_RS01140, WP_001149592.1, A1SE_RS23830, WP_000789981.1

Subsystem: Fructose and mannose metabolism